Pathway: ABC transporters - Escherichia coli DH1
KEGG pathway edh02010
Organism: Escherichia coli DH1 (Prokaryotes > Bacteria > Enterobacteria > Escherichia)
Derived from the reference map by orthology, which does not show that the pathway is active here.
Class: Environmental Information Processing > Membrane transport

The ATP-binding cassette (ABC) transporters form one of the largest known protein families, and are widespread in bacteria, archaea, and eukaryotes. They couple ATP hydrolysis to active transport of a wide variety of substrates such as ions, sugars, lipids, sterols, peptides, proteins, and drugs. The structure of a prokaryotic ABC transporter usually consists of three components; typically two integral membrane proteins each having six transmembrane segments, two peripheral proteins that bind and hydrolyze ATP, and a periplasmic (or lipoprotein) substrate-binding protein. Many of the genes for the three components form operons as in fact observed in many bacterial and archaeal genomes. On the other hand, in a typical eukaryotic ABC transporter, the membrane spanning protein and the ATP-binding protein are fused, forming a multi-domain protein with the membrane-spanning domain (MSD) and the nucleotide-binding domain (NBD).

[Interactions and regulation (reference wiring, genes placed by orthology)]
* Key: -> activation, -| inhibition, => induced expression, =| repressed expression, --- binding, -+- dissociation, ..> indirect effect, -/- lost interaction, ... state change.
* Sulfate/Thiosulfate is linked to the complex of EcDH1_1239 [cysA] + EcDH1_1238 [cysW] + EcDH1_1237 [cysU] + EcDH1_1236 [cysP] (relation type not given)
* Orthophosphate is linked to the complex of EcDH1_4242 [pstB] + EcDH1_4241 [pstA] + EcDH1_4240 [pstC] + EcDH1_4239 [pstS] (relation type not given)
* L-Lysine/L-Arginine/L-Ornithine is linked to the complex of EcDH1_1346 [argT] + EcDH1_1348 [hisQ] + EcDH1_1349 [hisM] + EcDH1_1350 [hisP] (relation type not given)
* L-Glutamine is linked to the complex of EcDH1_2833 [glnQ] + EcDH1_2832 [glnP] + EcDH1_2831 [glnH] (relation type not given)
* Orthophosphoric monoester is linked to the complex of EcDH1_3886 [phnC] + EcDH1_3887 [phnD] (relation type not given)
* L-Histidine is linked to the complex of EcDH1_1350 [hisP] + EcDH1_1348 [hisQ] + EcDH1_1349 [hisM] + EcDH1_1347 [hisJ] (relation type not given)
* Taurine is linked to the complex of EcDH1_3241 [tauB] + EcDH1_3240 [tauC] + EcDH1_3242 [tauA] (relation type not given)
* Alkanesulfonate is linked to the complex of EcDH1_2710 [ssuB] + EcDH1_2709 [ssuC] + EcDH1_2707 [ssuA] (relation type not given)
* L-Arginine is linked to the complex of EcDH1_2778 [artP] + EcDH1_2780 [artQ] + EcDH1_2781 [artM] + EcDH1_2779 [artI] + EcDH1_2782 [artJ] (relation type not given)
* L-Glutamate/L-Aspartate is linked to the complex of EcDH1_2974 [gltL] + EcDH1_2972 [gltJ] + EcDH1_2973 [gltK] + EcDH1_2971 [gltI] (relation type not given)
* Spermidine/Putrescine is linked to the complex of EcDH1_2521 [potA] + EcDH1_2522 [potB] + EcDH1_2523 [potC] + EcDH1_2524 [potD] (relation type not given)
* Thiamine is linked to the complex of EcDH1_3533 [thiQ] + EcDH1_3532 [thiP] + EcDH1_3531 [thiB] (relation type not given)
* Fe3+ is linked to EcDH1_3343 [afuC] (relation type not given)
* Molybdate is linked to the complex of EcDH1_2882 [modF] + EcDH1_2877 [modC] + EcDH1_2878 [modB] + EcDH1_2879 [modA] (relation type not given)
* L-Cystine is linked to the complex of EcDH1_1729 [tcyC] + EcDH1_1728 [tcyB] + EcDH1_1726 [tcyA] (relation type not given)
* L-Amino acid is linked to the complex of EcDH1_0435 [aapP] + EcDH1_0436 [aapM] + EcDH1_0437 [aapQ] (relation type not given)
* Lipoprotein is linked to the complex of EcDH1_2530 [lolD] + EcDH1_2529 [lolC_E_F]/EcDH1_2531 [lolC_E_F] (relation type not given)
* Putrescine is linked to the complex of EcDH1_2785 [potI] + EcDH1_2787 [potG] + EcDH1_2788 [potF] + EcDH1_2786 [potH] (relation type not given)
* Lipopolysaccharide is linked to the complex of EcDH1_0506 [lptB] + EcDH1_3735 [lptG] + EcDH1_3736 [lptF] (relation type not given)
* Heme is linked to the complex of EcDH1_1458 [ccmA] + EcDH1_1459 [ccmB] + EcDH1_1460 [ccmC] (relation type not given)
* Maltose/Maltodextrin is linked to the complex of EcDH1_3960 [malK] + EcDH1_3964 [malG] + EcDH1_3963 [malF] + EcDH1_3962 [malE] (relation type not given)
* Betaine/Choline/L-Proline is linked to the complex of EcDH1_1006 [proV] + EcDH1_1005 [proW] + EcDH1_1004 [proX] (relation type not given)
* Betaine/Choline/L-Proline is linked to the complex of EcDH1_1528 [opuA] + EcDH1_1527 [opuBD]/EcDH1_1529 [opuBD] + EcDH1_1526 [opuC] (relation type not given)
* Galactose oligosaccharide/Cyclomaltodextrin/Maltodextrin is linked to EcDH1_3960 [malK] (relation type not given)
* L-Valine/L-Leucine/L-Isoleucine is linked to the complex of EcDH1_0261 [livF] + EcDH1_0260 [livG] + EcDH1_0259 [livM] + EcDH1_0258 [livH] + EcDH1_0255 [livK]/EcDH1_0257 [livK] (relation type not given)
* Mannitol/D-Sorbitol is linked to EcDH1_3960 [malK] (relation type not given)
* D-Methionine is linked to the complex of EcDH1_3403 [metN] + EcDH1_3404 [metI] + EcDH1_0044 [metQ]/EcDH1_3405 [metQ] (relation type not given)
* Oligopeptide is linked to the complex of EcDH1_2401 [oppF] + EcDH1_2402 [oppD] + EcDH1_2403 [oppC] + EcDH1_2404 [oppB] + EcDH1_2316 [oppA]/EcDH1_2405 [oppA] (relation type not given)
* Dipeptide/Heme/5-Aminolevulinate is linked to the complex of EcDH1_0172 [dppF] + EcDH1_0171 [dppD] + EcDH1_0170 [dppC] + EcDH1_0169 [dppB] + EcDH1_0168 [dppA] (relation type not given)
* alpha,alpha-Trehalose/Maltose is linked to EcDH1_3960 [malK] (relation type not given)
* Glutathione is linked to the complex of EcDH1_2813 [gsiA] + EcDH1_2810 [gsiD] + EcDH1_2811 [gsiC] + EcDH1_2812 [gsiB] (relation type not given)
* Nickel(2+) is linked to the complex of EcDH1_0235 [nikE] + EcDH1_0236 [nikD] + EcDH1_0237 [nikC] + EcDH1_0238 [nikB] + EcDH1_0239 [nikA] (relation type not given)
* Fe(III)dicitrate is linked to the complex of EcDH1_3710 [fecB] + EcDH1_3711 [fecC] + EcDH1_3713 [fecE] + EcDH1_3712 [fecD] (relation type not given)
* Phospholipid is linked to the complex of EcDH1_0512 [mlaF] + EcDH1_0513 [mlaE] + EcDH1_0515 [mlaC] + EcDH1_0514 [mlaD] + EcDH1_0516 [mlaB] (relation type not given)
* Vitamin B12 is linked to the complex of EcDH1_1933 [btuD] + EcDH1_1931 [btuC] + EcDH1_3444 [btuF] (relation type not given)
* Coelichelin/Fe-enterobactin is linked to the complex of EcDH1_3034 [fepB] + EcDH1_3036 [fepD] + EcDH1_3038 [fepC] + EcDH1_3037 [fepG] (relation type not given)
* Fe(III)hydroxamate is linked to the complex of EcDH1_3450 [fhuD] + EcDH1_3449 [fhuB] + EcDH1_3451 [fhuC] (relation type not given)
* Zinc cation is linked to the complex of EcDH1_1782 [znuC] + EcDH1_1781 [znuB] + EcDH1_1783 [znuA] (relation type not given)
* L-Arabinose is linked to the complex of EcDH1_1743 [araG] + EcDH1_1744 [araH] + EcDH1_1742 [araF] (relation type not given)
* Methyl beta-D-galactoside is linked to the complex of EcDH1_1509 [mglA] + EcDH1_1510 [mglC] + EcDH1_1508 [mglB] (relation type not given)
* D-Xylose is linked to the complex of EcDH1_0143 [xylG] + EcDH1_0142 [xylH] + EcDH1_0144 [xylF] (relation type not given)
* AI-2/D-Ribose/D-Xylose is linked to the complex of EcDH1_4218 [rbsA] + EcDH1_4217 [rbsC] + EcDH1_4216 [rbsB] (relation type not given)
* D-Galactofuranose is linked to the complex of EcDH1_3766 [ytfQ] + EcDH1_3765 [ytfR] + EcDH1_3763 [ytfT]/EcDH1_3764 [ytfT] (relation type not given)
* D-Allose is linked to the complex of EcDH1_3904 [alsA] + EcDH1_3905 [alsC] + EcDH1_3903 [alsB] (relation type not given)
* AI-2 is linked to the complex of EcDH1_2133 [lsrA] + EcDH1_2131 [lsrD] + EcDH1_2132 [lsrC] + EcDH1_2130 [lsrB] (relation type not given)
* sn-Glycerol 3-phosphate is linked to the complex of EcDH1_0265 [ugpC] + EcDH1_0264 [ugpE] + EcDH1_0263 [ugpA] + EcDH1_0262 [ugpB] (relation type not given)

[Genes]
* EcDH1_1236: sulfate ABC transporter, periplasmic sulfate-binding protein [K02048]
* EcDH1_4068: sulfate ABC transporter, periplasmic sulfate-binding protein [K23163]
* EcDH1_1237: sulfate ABC transporter, inner membrane subunit [K02046]
* EcDH1_1238: sulfate ABC transporter, inner membrane subunit [K02047]
* EcDH1_1239: sulfate ABC transporter, ATPase subunit [K02045; EC 7.3.2.3]
* EcDH1_3242: taurine ABC transporter, periplasmic binding protein [K15551]
* EcDH1_3240: binding-protein-dependent transport systems inner membrane component [K15552]
* EcDH1_3241: ABC transporter related protein [K10831; EC 7.6.2.7]
* EcDH1_2707: aliphatic sulfonates family ABC transporter, periplasmic ligand-binding protein [K15553]
* EcDH1_2709: binding-protein-dependent transport systems inner membrane component [K15554]
* EcDH1_2710: ABC transporter related protein [K15555; EC 7.6.2.14]
* EcDH1_2879: molybdenum ABC transporter, periplasmic molybdate-binding protein [K02020]
* EcDH1_2878: molybdate ABC transporter, inner membrane subunit [K02018]
* EcDH1_2877: molybdate ABC transporter, ATPase subunit [K02017; EC 7.3.2.5]
* EcDH1_2882: ABC transporter related protein [K05776]
* EcDH1_3343: ABC transporter related protein [K02010; EC 7.2.2.7]
* EcDH1_3531: thiamine ABC transporter, periplasmic binding protein [K02064]
* EcDH1_3532: thiamine ABC transporter, inner membrane subunit [K02063]
* EcDH1_3533: ABC transporter, ATPase subunit, ThiQ subfamily [K02062; EC 7.6.2.15]
* EcDH1_2524: extracellular solute-binding protein family 1 [K11069]
* EcDH1_2523: Ornithine carbamoyltransferase [K11070]
* EcDH1_2522: binding-protein-dependent transport systems inner membrane component [K11071]
* EcDH1_2521: spermidine/putrescine ABC transporter ATPase subunit [K11072; EC 7.6.2.11]
* EcDH1_2788: extracellular solute-binding protein family 1 [K11073]
* EcDH1_2785: Ornithine carbamoyltransferase [K11074]
* EcDH1_2786: binding-protein-dependent transport systems inner membrane component [K11075]
* EcDH1_2787: spermidine/putrescine ABC transporter ATPase subunit [K11076; EC 7.6.2.16]
* EcDH1_1004: Substrate-binding region of ABC-type glycine betaine transport system [K02002]
* EcDH1_1005: binding-protein-dependent transport systems inner membrane component [K02001]
* EcDH1_1006: glycine betaine/L-proline ABC transporter, ATPase subunit [K02000; EC 7.6.2.9]
* EcDH1_1526: Substrate-binding region of ABC-type glycine betaine transport system [K05845]
* EcDH1_1527: binding-protein-dependent transport systems inner membrane component [K05846]
* EcDH1_1529: binding-protein-dependent transport systems inner membrane component [K05846]
* EcDH1_1528: ABC transporter related protein [K05847; EC 7.6.2.9]
* EcDH1_3962: extracellular solute-binding protein family 1 [K10108]
* EcDH1_3963: Fructose-bisphosphate aldolase [K10109]
* EcDH1_3964: binding-protein-dependent transport systems inner membrane component [K10110]
* EcDH1_3960: ABC transporter related protein [K10111; EC 7.5.2.-]
* EcDH1_1120: periplasmic binding protein/LacI transcriptional regulator [K23545]
* EcDH1_1122: Monosaccharide-transporting ATPase [K23546]
* EcDH1_1121: ABC transporter related protein [K23547]
* EcDH1_0515: toluene tolerance family protein [K07323]
* EcDH1_0514: Mammalian cell entry related domain protein [K02067]
* EcDH1_0513: protein of unknown function DUF140 [K02066]
* EcDH1_0516: conserved hypothetical protein [K07122]
* EcDH1_0512: ABC transporter related protein [K02065]
* EcDH1_4216: Monosaccharide-transporting ATPase [K10439]
* EcDH1_4217: Monosaccharide-transporting ATPase [K10440]
* EcDH1_4218: ABC transporter related protein [K10441; EC 7.5.2.7]
* EcDH1_4219: RbsD or FucU transport [K06726; EC 5.4.99.62]
* EcDH1_1742: Monosaccharide-transporting ATPase [K10537]
* EcDH1_1744: Monosaccharide-transporting ATPase [K10538]
* EcDH1_1743: ABC transporter related protein [K10539; EC 7.5.2.12]
* EcDH1_3766: periplasmic binding protein/LacI transcriptional regulator [K23508]
* EcDH1_3763: Monosaccharide-transporting ATPase [K23509]
* EcDH1_3764: Monosaccharide-transporting ATPase [K23509]
* EcDH1_3765: ABC transporter related protein [K10820; EC 7.5.2.9]
* EcDH1_1508: periplasmic binding protein/LacI transcriptional regulator [K10540]
* EcDH1_1510: Monosaccharide-transporting ATPase [K10541]
* EcDH1_1509: ABC transporter related protein [K10542; EC 7.5.2.11]
* EcDH1_0144: D-xylose ABC transporter, periplasmic substrate-binding protein [K10543]
* EcDH1_0142: Monosaccharide-transporting ATPase [K10544]
* EcDH1_0143: D-xylose ABC transporter, ATPase subunit [K10545; EC 7.5.2.10]
* EcDH1_3903: Monosaccharide-transporting ATPase [K10549]
* EcDH1_3905: Monosaccharide-transporting ATPase [K10550]
* EcDH1_3904: ABC transporter related protein [K10551; EC 7.5.2.8]
* EcDH1_0262: extracellular solute-binding protein family 1 [K05813]
* EcDH1_0263: binding-protein-dependent transport systems inner membrane component [K05814]
* EcDH1_0264: binding-protein-dependent transport systems inner membrane component [K05815]
* EcDH1_0265: ABC transporter related protein [K05816; EC 7.6.2.10]
* EcDH1_4239: phosphate ABC transporter, periplasmic phosphate-binding protein [K02040]
* EcDH1_4240: phosphate ABC transporter, inner membrane subunit PstC [K02037]
* EcDH1_4241: phosphate ABC transporter, inner membrane subunit PstA [K02038]
* EcDH1_4242: phosphate ABC transporter, ATPase subunit [K02036; EC 7.3.2.1]
* EcDH1_3887: phosphonate ABC transporter, periplasmic phosphonate binding protein [K02044]
* EcDH1_3886: phosphonate ABC transporter, ATPase subunit [K02041; EC 7.3.2.2]
* EcDH1_1346: cationic amino acid ABC transporter, periplasmic binding protein [K10013]
* EcDH1_1349: polar amino acid ABC transporter, inner membrane subunit [K10015]
* EcDH1_1348: polar amino acid ABC transporter, inner membrane subunit [K10016]
* EcDH1_1350: ABC transporter related protein [K10017; EC 7.4.2.1]
* EcDH1_1347: cationic amino acid ABC transporter, periplasmic binding protein [K10014]
* EcDH1_2831: cationic amino acid ABC transporter, periplasmic binding protein [K10036]
* EcDH1_2832: polar amino acid ABC transporter, inner membrane subunit [K10037]
* EcDH1_2833: ABC transporter related protein [K10038; EC 7.4.2.1]
* EcDH1_2782: cationic amino acid ABC transporter, periplasmic binding protein [K09996]
* EcDH1_2779: cationic amino acid ABC transporter, periplasmic binding protein [K09997]
* EcDH1_2781: polar amino acid ABC transporter, inner membrane subunit [K09998]
* EcDH1_2780: polar amino acid ABC transporter, inner membrane subunit [K09999]
* EcDH1_2778: ABC transporter related protein [K10000; EC 7.4.2.1]
* EcDH1_2971: extracellular solute-binding protein family 3 [K10001]
* EcDH1_2973: polar amino acid ABC transporter, inner membrane subunit [K10002]
* EcDH1_2972: polar amino acid ABC transporter, inner membrane subunit [K10003]
* EcDH1_2974: ABC transporter related protein [K10004; EC 7.4.2.1]
* EcDH1_0437: polar amino acid ABC transporter, inner membrane subunit [K09970]
* EcDH1_0436: polar amino acid ABC transporter, inner membrane subunit [K09971]
* EcDH1_0435: ABC transporter related protein [K09972; EC 7.4.2.1]
* EcDH1_1726: extracellular solute-binding protein family 3 [K02424]
* EcDH1_1728: polar amino acid ABC transporter, inner membrane subunit [K10009]
* EcDH1_1729: ABC transporter related protein [K10010; EC 7.4.2.1]
* EcDH1_0255: Extracellular ligand-binding receptor [K01999]
* EcDH1_0257: Extracellular ligand-binding receptor [K01999]
* EcDH1_0258: inner-membrane translocator [K01997]
* EcDH1_0259: inner-membrane translocator [K01998]
* EcDH1_0260: ABC transporter related protein [K01995]
* EcDH1_0261: ABC transporter related protein [K01996]
* EcDH1_0044: lipoprotein, YaeC family [K02073]
* EcDH1_3405: lipoprotein, YaeC family [K02073]
* EcDH1_3404: binding-protein-dependent transport systems inner membrane component [K02072]
* EcDH1_3403: D-methionine ABC transporter, ATPase subunit [K02071]
* EcDH1_2316: extracellular solute-binding protein family 5 [K15580]
* EcDH1_2405: extracellular solute-binding protein family 5 [K15580]
* EcDH1_2404: Alkaline phosphatase [K15581]
* EcDH1_2403: binding-protein-dependent transport systems inner membrane component [K15582]
* EcDH1_2402: oligopeptide/dipeptide ABC transporter, ATPase subunit [K15583]
* EcDH1_2401: oligopeptide/dipeptide ABC transporter, ATPase subunit [K10823]
* EcDH1_0168: 4-phytase [K12368]
* EcDH1_0169: Alkaline phosphatase [K12369]
* EcDH1_0170: binding-protein-dependent transport systems inner membrane component [K12370]
* EcDH1_0171: oligopeptide/dipeptide ABC transporter, ATPase subunit [K12371]
* EcDH1_0172: oligopeptide/dipeptide ABC transporter, ATPase subunit [K12372]
* EcDH1_2352: extracellular solute-binding protein family 5 [K19226]
* EcDH1_2353: binding-protein-dependent transport systems inner membrane component [K19227]
* EcDH1_2354: binding-protein-dependent transport systems inner membrane component [K19228]
* EcDH1_2355: oligopeptide/dipeptide ABC transporter, ATPase subunit [K19229]
* EcDH1_2356: ABC transporter related protein [K19230]
* EcDH1_0239: nickel ABC transporter, periplasmic nickel-binding protein [K15584]
* EcDH1_0238: nickel ABC transporter, permease subunit NikB [K15585]
* EcDH1_0237: nickel ABC transporter, permease subunit NikC [K15586]
* EcDH1_0236: nickel import ATP-binding protein NikD [K15587; EC 7.2.2.11]
* EcDH1_0235: nickel import ATP-binding protein NikE [K10824; EC 7.2.2.11]
* EcDH1_2812: extracellular solute-binding protein family 5 [K13889]
* EcDH1_2811: binding-protein-dependent transport systems inner membrane component [K13890]
* EcDH1_2810: binding-protein-dependent transport systems inner membrane component [K13891]
* EcDH1_2813: ABC transporter related protein [K13892]
* EcDH1_1480: extracellular solute-binding protein family 5 [K13893]
* EcDH1_1479: binding-protein-dependent transport systems inner membrane component [K13894]
* EcDH1_1478: binding-protein-dependent transport systems inner membrane component [K13895]
* EcDH1_1477: ABC transporter related protein [K13896]
* EcDH1_3710: periplasmic binding protein [K23181]
* EcDH1_3712: transport system permease protein [K23182]
* EcDH1_3711: transport system permease protein [K23183]
* EcDH1_3713: ABC transporter related protein [K23184; EC 7.2.2.18]
* EcDH1_3034: periplasmic binding protein [K23185]
* EcDH1_3036: transport system permease protein [K23186]
* EcDH1_3037: transport system permease protein [K23187]
* EcDH1_3038: ABC transporter related protein [K23188; EC 7.2.2.17, 7.2.2.-]
* EcDH1_3450: periplasmic binding protein [K23227]
* EcDH1_3449: transport system permease protein [K23228]
* EcDH1_3451: ABC transporter related protein [K10829; EC 7.2.2.16]
* EcDH1_3444: periplasmic binding protein [K06858]
* EcDH1_1931: transport system permease protein [K06073]
* EcDH1_1933: ABC transporter related protein [K06074; EC 7.6.2.8]
* EcDH1_1783: periplasmic solute binding protein [K09815]
* EcDH1_1781: ABC-3 protein [K09816]
* EcDH1_1782: ABC transporter related protein [K09817; EC 7.2.2.20]
* EcDH1_2130: putative sugar transport protein [K10555]
* EcDH1_2132: Monosaccharide-transporting ATPase [K10556]
* EcDH1_2131: Monosaccharide-transporting ATPase [K10557]
* EcDH1_2133: ABC transporter related protein [K10558]
* EcDH1_2529: lipoprotein releasing system, transmembrane protein LolE [K09808]
* EcDH1_2531: lipoprotein releasing system, transmembrane protein, LolC/E family [K09808]
* EcDH1_2530: lipoprotein releasing system, ATP-binding protein [K09810; EC 7.6.2.-]
* EcDH1_1461: heme exporter protein CcmD [K02196]
* EcDH1_1460: heme exporter protein CcmC [K02195]
* EcDH1_1459: heme exporter protein CcmB [K02194]
* EcDH1_1458: heme exporter protein CcmA [K02193; EC 7.6.2.5]
* EcDH1_3736: permease YjgP/YjgQ family protein [K07091]
* EcDH1_3735: permease YjgP/YjgQ family protein [K11720]
* EcDH1_0506: ABC transporter related protein [K06861; EC 7.5.2.5]
* EcDH1_0253: protein insertion ABC transporter, inner membrane subunit FtsX [K09811]
* EcDH1_0252: Type II (General) Secretory Pathway (IISP) Family protein [K09812]
* EcDH1_2729: lipid A ABC exporter, fused ATPase and inner membrane subunits MsbA [K11085; EC 7.5.2.6]
* EcDH1_3161: ABC transporter related protein [K18889]
* EcDH1_3160: ABC transporter related protein [K18890]
* EcDH1_2757: ABC transporter, CydDC cysteine exporter (CydDC-E) family, permease/ATP-binding protein CydC [K16012]
* EcDH1_2756: ABC transporter, CydDC cysteine exporter (CydDC-E) family, permease/ATP-binding protein CydD [K16013]
* EcDH1_2763: ABC transporter related protein [K05685; EC 7.6.2.-]
* EcDH1_1447: cyclic peptide transporter [K06159]
* EcDH1_2150: ABC transporter related protein [K02471]
